filtered-Reactions.tbl (DriesClose/Validation-PaRMMoSaHN): D-fructuronate degradation
Organism: an organism or community that the file does not name
4 reactions and 3 genes.

1. D-Mannonate:NAD+ 5-oxidoreductase (rxn01775_c0), EC 1.1.1.57
   NAD + D-Mannonate <=> H+ + NADH + D-Fructuronate  (cytosol)
   Genes: EABAIN_08810
   KEGG R02454; MetaNetX MNXR101389

2. D-mannonate hydro-lyase (rxn03885_c0), EC 4.2.1.8
   D-Mannonate => H2O + 2-keto-3-deoxygluconate  (cytosol)
   Genes: EABAIN_08805
   MetaNetX MNXR101679

3. ATP:2-dehydro-3-deoxy-D-gluconate 6-phosphotransferase (rxn01123_c0), EC 2.7.1.178, 2.7.1.45
   ATP + 2-keto-3-deoxygluconate => H+ + ADP + 2-Keto-3-deoxy-6-phosphogluconate  (cytosol)
   Genes: EABAIN_08785
   MetaNetX MNXR97216

4. ATP:2-dehydro-3-deoxy-D-gluconate 6-phosphotransferase (rxn15220_c0), EC 2.7.1.178, 2.7.1.45
   ATP + 2-keto-3-deoxygluconate => H+ + ADP + 2-Dehydro-3-deoxy-D-galactonate 6-phosphate  (cytosol)
   Genes: EABAIN_08785